Pathway: Biosynthesis of secondary metabolites - Mycobacterium heckeshornense (part 3 of 3)
KEGG pathway mhek01110
Organism: Mycobacterium heckeshornense (Prokaryotes > Bacteria > Actinomycetota > Mycobacterium)
The steps and any description are KEGG's general ones. This genome's genes are matched to them by orthology.

## Further reactions
* sn-Glycerol 3-phosphate <=> Glycerone phosphate. sn-Glycerol 3-phosphate + NADP+ <=> Glycerone phosphate + NADPH + H+ (R00844, EC 1.1.1.94). Catalysed by glycerol-3-phosphate dehydrogenase (NAD(P)+): gpsA_1, gpsA_2.
* sn-Glycerol 3-phosphate <=> Glycerone phosphate. sn-Glycerol 3-phosphate + FAD <=> Glycerone phosphate + FADH2 (R00848, EC 1.1.5.3). Catalysed by glycerol-3-phosphate dehydrogenase: glpD1 (JMUB5695_02078), glpD2 (JMUB5695_03718).
* sn-Glycerol 3-phosphate <=> 1-Acyl-sn-glycerol 3-phosphate. sn-Glycerol 3-phosphate + Acyl-CoA <=> 1-Acyl-sn-glycerol 3-phosphate + CoA (R00851, EC 2.3.1.15). Catalysed by glycerol-3-phosphate O-acyltransferase: plsB (JMUB5695_01869).
* D-Ribulose 5-phosphate <=> D-Xylulose 5-phosphate (R01529, EC 5.1.3.1). Catalysed by ribulose-phosphate 3-epimerase: rpe_2 (JMUB5695_02862).
* 2-Polyprenyl-6-methoxy-1,4-benzoquinone <=> 2-Polyprenyl-3-methyl-6-methoxy-1,4-benzoquinone. 2-Polyprenyl-6-methoxy-1,4-benzoquinone + S-Adenosyl-L-methionine <=> 2-Polyprenyl-3-methyl-6-methoxy-1,4-benzoquinone + S-Adenosyl-L-homocysteine (R08774). Catalysed by demethylmenaquinone methyltransferase / 2-methoxy-6-polyprenyl-1,4-benzoquinol methylase: menG.
* D-Fructose 6-phosphate <=> D-Fructose 1,6-bisphosphate. ATP + D-Fructose 6-phosphate <=> ADP + D-Fructose 1,6-bisphosphate (R00756, EC 2.7.1.11). Catalysed by 6-phosphofructokinase 2: pfkB (JMUB5695_01574); ATP-dependent phosphofructokinase / diphosphate-dependent phosphofructokinase: pfkA (JMUB5695_03394).
* D-Fructose 1,6-bisphosphate <=> Glycerone phosphate + D-Glyceraldehyde 3-phosphate (R01068, EC 4.1.2.13). Catalysed by fructose-bisphosphate aldolase, class II: fba (JMUB5695_04326).
* D-Glyceraldehyde 3-phosphate <=> Glycerone phosphate (R01015, EC 5.3.1.1). Catalysed by triosephosphate isomerase (TIM): tpiA (JMUB5695_02845).
* D-Glyceraldehyde 3-phosphate <=> 3-Phospho-D-glyceroyl phosphate. D-Glyceraldehyde 3-phosphate + Orthophosphate + NAD+ <=> 3-Phospho-D-glyceroyl phosphate + NADH + H+ (R01061, EC 1.2.1.12). Catalysed by glyceraldehyde 3-phosphate dehydrogenase (phosphorylating): gap_2 (JMUB5695_02847).
* D-Glyceraldehyde 3-phosphate + D-Fructose 6-phosphate <=> D-Erythrose 4-phosphate + D-Xylulose 5-phosphate. D-Fructose 6-phosphate + D-Glyceraldehyde 3-phosphate <=> D-Erythrose 4-phosphate + D-Xylulose 5-phosphate (R01067, EC 2.2.1.1). Catalysed by transketolase: tkt_2 (JMUB5695_02837).
* D-Glyceraldehyde 3-phosphate + Sedoheptulose 7-phosphate <=> D-Xylulose 5-phosphate + D-Ribose 5-phosphate. Sedoheptulose 7-phosphate + D-Glyceraldehyde 3-phosphate <=> D-Ribose 5-phosphate + D-Xylulose 5-phosphate (R01641, EC 2.2.1.1). Catalysed by transketolase: tkt_2.
* D-Ribose 5-phosphate <=> 5-Phospho-alpha-D-ribose 1-diphosphate. ATP + D-Ribose 5-phosphate <=> AMP + 5-Phospho-alpha-D-ribose 1-diphosphate (R01049, EC 2.7.6.1). Catalysed by ribose-phosphate pyrophosphokinase: prs (JMUB5695_01265).
* D-Ribose 5-phosphate <=> D-Ribulose 5-phosphate (R01056, EC 5.3.1.6). Catalysed by ribose 5-phosphate isomerase B: rpiB (JMUB5695_01887).
* D-Glyceraldehyde 3-phosphate + Sedoheptulose 7-phosphate <=> D-Erythrose 4-phosphate + D-Fructose 6-phosphate. Sedoheptulose 7-phosphate + D-Glyceraldehyde 3-phosphate <=> D-Erythrose 4-phosphate + D-Fructose 6-phosphate (R08575, EC 2.2.1.2). Catalysed by transaldolase: tal (JMUB5695_02838).
* D-Fructose 6-phosphate <=> D-Fructose 1,6-bisphosphate. D-Fructose 1,6-bisphosphate + H2O <=> D-Fructose 6-phosphate + Orthophosphate (R00762, EC 3.1.3.11). Catalysed by fructose-1,6-bisphosphatase II: glpX (JMUB5695_01338).
* D-Fructose 6-phosphate <=> D-Fructose 1,6-bisphosphate. Diphosphate + D-Fructose 6-phosphate <=> Orthophosphate + D-Fructose 1,6-bisphosphate (R00764, EC 2.7.1.90). Catalysed by ATP-dependent phosphofructokinase / diphosphate-dependent phosphofructokinase: pfkA.
* 2-Oxoadipate <=> Glutaryl-CoA. 2-Oxoadipate + CoA + NAD+ <=> Glutaryl-CoA + CO2 + NADH + H+ (R01933, EC 1.2.1.-). Catalysed by dihydrolipoyl dehydrogenase: lpdC.
* Glutaryl-CoA <=> Crotonoyl-CoA. Glutaryl-CoA + Electron-transferring flavoprotein <=> Crotonoyl-CoA + Reduced electron-transferring flavoprotein + CO2 (R02488, EC 1.3.8.6). Catalysed by glutaryl-CoA dehydrogenase: fadE7 (JMUB5695_04296).
* Cephalosporin C <=> (7R)-7-(5-Carboxy-5-oxopentanoyl)aminocephalosporinate. Cephalosporin C + H2O + Oxygen <=> (7R)-7-(5-Carboxy-5-oxopentanoyl)aminocephalosporinate + Ammonia + Hydrogen peroxide (R07400, EC 1.4.3.3). Catalysed by D-amino-acid oxidase: aao (JMUB5695_04488).
* Indole <=> L-Tryptophan. L-Serine + Indole <=> L-Tryptophan + H2O (R00674, EC 4.2.1.20). Catalysed by tryptophan synthase alpha chain: trpA; tryptophan synthase beta chain: trpB.
* L-Arginine <=> L-Citrulline. L-Arginine + H2O <=> L-Citrulline + Ammonia (R00552, EC 3.5.3.6). Catalysed by arginine deiminase: arcA (JMUB5695_01227).
* Propanoyl-CoA <=> (S)-Methylmalonyl-CoA. ATP + Propanoyl-CoA + HCO3- <=> ADP + Orthophosphate + (S)-Methylmalonyl-CoA (R01859, EC 6.4.1.3). Catalysed by acetyl-CoA/propionyl-CoA/long-chain acyl-CoA carboxylase, biotin carboxylase, biotin carboxyl carrier protein: accA3; acetyl-CoA/propionyl-CoA carboxylase carboxyl transferase subunit: accD6; propionyl-CoA/long-chain acyl-CoA carboxylase carboxyl transferase subunit: JMUB5695_03686; acyl-CoA carboxylase epsilon subunit: JMUB5695_03687.
* Prephenate <=> 3-(4-Hydroxyphenyl)pyruvate. Prephenate + NAD+ <=> 3-(4-Hydroxyphenyl)pyruvate + CO2 + NADH + H+ (R01728, EC 1.3.1.12). Catalysed by prephenate dehydrogenase: tyrA (JMUB5695_00267).
* Isocitrate <=> Oxalosuccinate. Isocitrate + NADP+ <=> Oxalosuccinate + NADPH + H+ (R01899, EC 1.1.1.42). Catalysed by isocitrate dehydrogenase: icd (JMUB5695_03748).
* Oxalosuccinate <=> 2-Oxoglutarate. Oxalosuccinate <=> 2-Oxoglutarate + CO2 (R00268, EC 1.1.1.42). Catalysed by isocitrate dehydrogenase: icd.
* (S)-Malate <=> Oxaloacetate. (S)-Malate + Quinone <=> Oxaloacetate + Hydroquinone (R00361, EC 1.1.5.4). Catalysed by malate dehydrogenase (quinone): mqo (JMUB5695_03242).
* (S)-Malate <=> Fumarate. (S)-Malate <=> Fumarate + H2O (R01082, EC 4.2.1.2). Catalysed by fumarate hydratase, class II: fumC (JMUB5695_01337).
* D-Glucose 1-phosphate <=> alpha-D-Glucose 6-phosphate (R00959, EC 5.4.2.2). Catalysed by phosphoglucomutase: pmmB_1 (JMUB5695_03456).
* alpha-D-Glucose 6-phosphate <=> beta-D-Glucose 6-phosphate (R02739, EC 5.3.1.9). Catalysed by glucose-6-phosphate isomerase: pgi (JMUB5695_01178).
* beta-D-Glucose 6-phosphate <=> D-Glucono-1,5-lactone 6-phosphate. beta-D-Glucose 6-phosphate + NADP+ <=> D-Glucono-1,5-lactone 6-phosphate + NADPH + H+ (R02736, EC 1.1.1.363, 1.1.1.49). Catalysed by glucose-6-phosphate 1-dehydrogenase: zwf1 (JMUB5695_01354), zwf2 (JMUB5695_02839), zwf (JMUB5695_02880).
* D-Glucono-1,5-lactone 6-phosphate <=> 6-Phospho-D-gluconate. D-Glucono-1,5-lactone 6-phosphate + H2O <=> 6-Phospho-D-gluconate (R02035, EC 3.1.1.31). Catalysed by 6-phosphogluconolactonase: pgl (JMUB5695_02841).
* 6-Phospho-D-gluconate <=> D-Ribulose 5-phosphate. 6-Phospho-D-gluconate + NADP+ <=> D-Ribulose 5-phosphate + CO2 + NADPH + H+ (R01528, EC 1.1.1.44). Catalysed by 6-phosphogluconate dehydrogenase: gnd2 (JMUB5695_01355), gnd1 (JMUB5695_02516).
* 6-Phospho-D-gluconate <=> D-Ribulose 5-phosphate. 6-Phospho-D-gluconate + NAD+ <=> D-Ribulose 5-phosphate + CO2 + NADH + H+ (R10221, EC 1.1.1.343). Catalysed by 6-phosphogluconate dehydrogenase: gnd2, gnd1.
* beta-D-Glucose 6-phosphate <=> D-Glucono-1,5-lactone 6-phosphate. beta-D-Glucose 6-phosphate + NAD+ <=> D-Glucono-1,5-lactone 6-phosphate + NADH + H+ (R10907, EC 1.1.1.363). Catalysed by glucose-6-phosphate 1-dehydrogenase: zwf1, zwf2, zwf.
* alpha-D-Glucose 6-phosphate <=> beta-D-Fructose 6-phosphate (R02740, EC 5.3.1.9). Catalysed by glucose-6-phosphate isomerase: pgi.
* alpha-D-Glucose 6-phosphate <=> D-Fructose 6-phosphate (R13199, EC 5.3.1.9). Catalysed by glucose-6-phosphate isomerase: pgi.
* D-Glucose 1-phosphate <=> D-Glucose 6-phosphate (R08639, EC 5.4.2.2). Catalysed by phosphoglucomutase: pmmB_1.
* D-Glucose 6-phosphate <=> D-Glucose. ATP + D-Glucose <=> ADP + D-Glucose 6-phosphate (R00299, EC 2.7.1.2). Catalysed by glucokinase: JMUB5695_03935.
* D-Gluconic acid <=> 6-Phospho-D-gluconate. ATP + D-Gluconic acid <=> ADP + 6-Phospho-D-gluconate (R01737, EC 2.7.1.12). Catalysed by gluconokinase: aroK_1 (JMUB5695_02295).
* D-Glucose 6-phosphate <=> D-Fructose 6-phosphate (R00771, EC 5.3.1.9). Catalysed by glucose-6-phosphate isomerase: pgi.
* D-Glucose 6-phosphate <=> 1D-myo-Inositol 3-phosphate (R07324, EC 5.5.1.4). Catalysed by myo-inositol-1-phosphate synthase: ino1 (JMUB5695_04682).
* 1D-myo-Inositol 3-phosphate <=> myo-Inositol. 1D-myo-Inositol 3-phosphate + H2O <=> myo-Inositol + Orthophosphate (R01187, EC 3.1.3.25). Catalysed by myo-inositol-1(or 4)-monophosphatase: impA (JMUB5695_02711), suhB (JMUB5695_03106).
* Starch <=> D-Glucose 1-phosphate. Starch + Orthophosphate <=> Amylose + D-Glucose 1-phosphate (R02111, EC 2.4.1.1). Catalysed by glycogen phosphorylase: glgP (JMUB5695_01723); 4-alpha-glucanotransferase: malQ (JMUB5695_02580).
* Starch <=> Maltose + Dextrin. Starch <=> Dextrin + Maltose (R02112, EC 3.2.1.1, 3.2.1.133). Catalysed by cyclomaltodextrinase / maltogenic alpha-amylase / neopullulanase: JMUB5695_02435; maltose alpha-D-glucosyltransferase / alpha-amylase: treS (JMUB5695_04629).
* Maltodextrin <=> Maltose. Maltodextrin + H2O <=> Maltose (R11262, EC 3.2.1.1, 3.2.1.133). Catalysed by cyclomaltodextrinase / maltogenic alpha-amylase / neopullulanase: JMUB5695_02435; maltose alpha-D-glucosyltransferase / alpha-amylase: treS.
* alpha,alpha-Trehalose <=> D-Glucose. alpha,alpha-Trehalose + H2O <=> 2 D-Glucose (R00010, EC 3.2.1.28). Catalysed by alpha,alpha-trehalase: JMUB5695_01467; alpha,alpha-trehalase: JMUB5695_01961.
* L-Homoserine <=> O-Succinyl-L-homoserine. Succinyl-CoA + L-Homoserine <=> CoA + O-Succinyl-L-homoserine (R01777, EC 2.3.1.46). Catalysed by homoserine O-acetyltransferase/O-succinyltransferase: metX (JMUB5695_03749).
* O-Succinyl-L-homoserine <=> Succinate + L-Cystathionine. O-Succinyl-L-homoserine + L-Cysteine <=> L-Cystathionine + Succinate (R03260, EC 2.5.1.48). Catalysed by cystathionine gamma-synthase: metB (JMUB5695_01318).
* Succinate <=> Succinyl-CoA. ATP + Succinate + CoA <=> ADP + Orthophosphate + Succinyl-CoA (R00405, EC 6.2.1.5). Catalysed by succinyl-CoA synthetase alpha subunit: sucD (JMUB5695_01185); succinyl-CoA synthetase beta subunit: sucC (JMUB5695_01184).
* Succinate <=> Fumarate. Quinone + Succinate <=> Hydroquinone + Fumarate (R02164, EC 1.3.5.1). Catalysed by succinate dehydrogenase flavoprotein subunit: JMUB5695_04460; succinate dehydrogenase iron-sulfur subunit: JMUB5695_04461.
* L-Threonine <=> 2-Oxobutanoate. L-Threonine <=> 2-Oxobutanoate + Ammonia (R00996, EC 4.3.1.19). Catalysed by threonine dehydratase: ilvA.
* gamma-Carotene <=> Chlorobactene. gamma-Carotene + 2 Acceptor <=> Chlorobactene + 2 Reduced acceptor (R07541, EC 1.3.99.39). Catalysed by carotenoid phi-ring synthase / carotenoid chi-ring synthase: JMUB5695_04217.
* beta-Citronellol <=> (R)-(+)-Citronellal. beta-Citronellol + NAD+ <=> (R)-(+)-Citronellal + NADH + H+ (R10125, EC 1.1.1.-). Catalysed by citronellol/citronellal dehydrogenase: JMUB5695_00754, JMUB5695_03607.
* Fe-coproporphyrin III <=> Coproporphyrin III. Fe-coproporphyrin III + 2 H+ <=> Coproporphyrin III + Fe2+ (R11329, EC 4.99.1.9). Catalysed by protoporphyrin/coproporphyrin ferrochelatase: hemH.
* Aminofructose 6-phosphate <=> Iminoerythrose 4-phosphate. Aminofructose 6-phosphate + D-Ribose 5-phosphate <=> Iminoerythrose 4-phosphate + Sedoheptulose 7-phosphate (R06590, EC 2.2.1.1). Catalysed by transketolase: tkt_2.
* AMP <=> ADP. ATP + AMP <=> 2 ADP (R00127, EC 2.7.4.3). Catalysed by adenylate kinase: adk (JMUB5695_03856).
* IMP <=> 1-(5'-Phosphoribosyl)-5-formamido-4-imidazolecarboxamide. IMP + H2O <=> 1-(5'-Phosphoribosyl)-5-formamido-4-imidazolecarboxamide (R01127, EC 3.5.4.10). Catalysed by phosphoribosylaminoimidazolecarboxamide formyltransferase / IMP cyclohydrolase: purH (JMUB5695_01191).
* IMP <=> Xanthosine 5'-phosphate. IMP + NAD+ + H2O <=> Xanthosine 5'-phosphate + NADH + H+ (R01130, EC 1.1.1.205). Catalysed by IMP dehydrogenase: JMUB5695_03781, guaB (JMUB5695_03782).
* Xanthosine 5'-phosphate <=> Xanthine. Xanthosine 5'-phosphate + Diphosphate <=> Xanthine + 5-Phospho-alpha-D-ribose 1-diphosphate (R02142, EC 2.4.2.8). Catalysed by hypoxanthine phosphoribosyltransferase: hpt (JMUB5695_00408).
* Xanthosine <=> Xanthine. Xanthosine + H2O <=> Xanthine + D-Ribose (R02143, EC 3.2.2.1). Catalysed by purine nucleosidase: JMUB5695_03772.
* Xanthosine <=> Xanthine. Xanthosine + Orthophosphate <=> Xanthine + alpha-D-Ribose 1-phosphate (R02297, EC 2.4.2.1). Catalysed by purine-nucleoside phosphorylase: punA (JMUB5695_03723).
* L-Asparagine <=> L-Aspartate. L-Asparagine + H2O <=> L-Aspartate + Ammonia (R00485, EC 3.5.1.1). Catalysed by L-asparaginase: ansA (JMUB5695_02753).
* Sulfate <=> Adenylyl sulfate. ATP + Sulfate <=> Diphosphate + Adenylyl sulfate (R00529, EC 2.7.7.4). Catalysed by bifunctional enzyme CysN/CysC: cysN (JMUB5695_01658), JMUB5695_04303; sulfate adenylyltransferase subunit 2: JMUB5695_01657, JMUB5695_04304.
* L-Asparagine <=> L-Aspartate. ATP + L-Aspartate + L-Glutamine + H2O <=> AMP + Diphosphate + L-Asparagine + L-Glutamate (R00578, EC 6.3.5.4). Catalysed by asparagine synthase (glutamine-hydrolysing): asnB (JMUB5695_02154).
* Ethanol <=> Acetaldehyde. Ethanol + NADP+ <=> Acetaldehyde + NADPH + H+ (R00746, EC 1.1.1.2). Catalysed by alcohol dehydrogenase (NADP+): adhC (JMUB5695_03421).
* Ethanol <=> Acetaldehyde. Ethanol + NAD+ <=> Acetaldehyde + NADH + H+ (R00754, EC 1.1.1.1). Catalysed by alcohol dehydrogenase: JMUB5695_02406, adh (JMUB5695_02766); S-(hydroxymethyl)glutathione dehydrogenase / alcohol dehydrogenase: adhB (JMUB5695_00596), JMUB5695_02108; alcohol dehydrogenase, propanol-preferring: adhA (JMUB5695_02450).
* 5-Phosphoribosylamine <=> 5-Phospho-alpha-D-ribose 1-diphosphate. 5-Phosphoribosylamine + Diphosphate + L-Glutamate <=> L-Glutamine + 5-Phospho-alpha-D-ribose 1-diphosphate + H2O (R01072, EC 2.4.2.14). Catalysed by amidophosphoribosyltransferase: purF (JMUB5695_00641).
* L-Leucine <=> 4-Methyl-2-oxopentanoate. L-Leucine + 2-Oxoglutarate <=> 4-Methyl-2-oxopentanoate + L-Glutamate (R01090, EC 2.6.1.42). Catalysed by branched-chain amino acid aminotransferase: ilvE.
* Butanoyl-CoA <=> Crotonoyl-CoA. Butanoyl-CoA + FAD <=> FADH2 + Crotonoyl-CoA (R01175, EC 1.3.3.6, 1.3.8.7). Catalysed by acyl-CoA oxidase: JMUB5695_02028; acyl-CoA dehydrogenase: JMUB5695_00255, JMUB5695_00614, JMUB5695_00752, JMUB5695_00783, acd_3 (JMUB5695_00849), JMUB5695_00992, JMUB5695_00997, fadE13 (JMUB5695_01199), fadE23 (JMUB5695_03485), JMUB5695_03498, fadE2 (JMUB5695_04586), JMUB5695_04663.
* alpha-D-Glucose <=> beta-D-Glucose (R01602, EC 5.1.3.3). Catalysed by aldose 1-epimerase: JMUB5695_04339.
* beta-D-Glucose <=> beta-D-Glucose 6-phosphate. ATP + beta-D-Glucose <=> ADP + beta-D-Glucose 6-phosphate (R01600, EC 2.7.1.2). Catalysed by glucokinase: JMUB5695_03935.
* beta-D-Glucose <=> beta-D-Glucose 6-phosphate. Polyphosphate + beta-D-Glucose <=> Polyphosphate + beta-D-Glucose 6-phosphate (R02187, EC 2.7.1.63). Catalysed by polyphosphate glucokinase: ppgK (JMUB5695_03107).
* Apo-[acyl-carrier protein] <=> Acyl-carrier protein. CoA + Apo-[acyl-carrier protein] <=> Adenosine 3',5'-bisphosphate + Acyl-carrier protein (R01625, EC 2.7.8.7). Catalysed by holo-[acyl-carrier protein] synthase: acpS (JMUB5695_01836).
* alpha-D-Glucose <=> alpha-D-Glucose 6-phosphate. ATP + alpha-D-Glucose <=> ADP + alpha-D-Glucose 6-phosphate (R01786, EC 2.7.1.2). Catalysed by glucokinase: JMUB5695_03935.
* (S)-3-Hydroxybutanoyl-CoA <=> Acetoacetyl-CoA. (S)-3-Hydroxybutanoyl-CoA + NAD+ <=> Acetoacetyl-CoA + NADH + H+ (R01975, EC 1.1.1.35). Catalysed by 3-hydroxyacyl-CoA dehydrogenase / enoyl-CoA hydratase / 3-hydroxybutyryl-CoA epimerase: fadJ (JMUB5695_01071).
* alpha-D-Glucose <=> alpha-D-Glucose 6-phosphate. Polyphosphate + alpha-D-Glucose <=> Polyphosphate + alpha-D-Glucose 6-phosphate (R02189, EC 2.7.1.63). Catalysed by polyphosphate glucokinase: ppgK.
* N-Acetylornithine <=> N-Acetyl-L-glutamate 5-semialdehyde. N-Acetylornithine + 2-Oxoglutarate <=> N-Acetyl-L-glutamate 5-semialdehyde + L-Glutamate (R02283, EC 2.6.1.11). Catalysed by acetylornithine/N-succinyldiaminopimelate aminotransferase: argD (JMUB5695_02645).
* Prunasin <=> Mandelonitrile. Prunasin + H2O <=> Mandelonitrile + D-Glucose (R02558, EC 3.2.1.21). Catalysed by beta-glucosidase: bglS.
* Long-chain acyl-CoA <=> Long-chain alcohol. Long-chain acyl-CoA + 2 NADPH + 2 H+ <=> Long-chain alcohol + 2 NADP+ + CoA (R10104, EC 1.2.1.84). Catalysed by alcohol-forming fatty acyl-CoA reductase: hcaB_1 (JMUB5695_03771).
* Long-chain alcohol <=> Wax ester. Long-chain acyl-CoA + Long-chain alcohol <=> CoA + Wax ester (R13459, EC 2.3.1.75). Catalysed by wax synthase / diacylglycerol O-acyltransferase: JMUB5695_01468, JMUB5695_01867, JMUB5695_02114, JMUB5695_03006, JMUB5695_03129, JMUB5695_03300, tgs3, JMUB5695_04502.
* Prunasin <=> Amygdalin. Prunasin + D-Glucose <=> Amygdalin + H2O (R02985, EC 3.2.1.21). Catalysed by beta-glucosidase: bglS.
* (S)-3-Hydroxybutanoyl-CoA <=> Crotonoyl-CoA. (S)-3-Hydroxybutanoyl-CoA <=> Crotonoyl-CoA + H2O (R03026, EC 4.2.1.17). Catalysed by enoyl-CoA hydratase: echA8_2 (JMUB5695_01309), echA14 (JMUB5695_01857), echA12 (JMUB5695_02794), JMUB5695_03415; 3-hydroxyacyl-CoA dehydrogenase / enoyl-CoA hydratase / 3-hydroxybutyryl-CoA epimerase: fadJ.
* (S)-2-Methylbutanoyl-CoA <=> 2-Methylbut-2-enoyl-CoA. (S)-2-Methylbutanoyl-CoA + Acceptor <=> 2-Methylbut-2-enoyl-CoA + Reduced acceptor (R03172, EC 1.3.8.5, 1.3.8.7). Catalysed by acyl-CoA dehydrogenase: JMUB5695_00255, JMUB5695_00614, JMUB5695_00752, JMUB5695_00783, acd_3, JMUB5695_00992, JMUB5695_00997, fadE13, fadE23, JMUB5695_03498, fadE2, JMUB5695_04663; short-chain 2-methylacyl-CoA dehydrogenase: JMUB5695_01851.
* Links (S)-2-Methylbutanoyl-CoA and CoA. (S)-2-Methylbutanoyl-CoA + Enzyme N6-(dihydrolipoyl)lysine <=> CoA + [Dihydrolipoyllysine-residue (2-methylpropanoyl)transferase] S-(2-methylbutanoyl)dihydrolipoyllysine (R03174, EC 2.3.1.168). Catalysed by 2-oxoisovalerate dehydrogenase E2 component (dihydrolipoyl transacylase): JMUB5695_01856.
* 5-Phosphoribosylamine <=> 5'-Phosphoribosylglycinamide. ATP + 5-Phosphoribosylamine + Glycine <=> ADP + Orthophosphate + 5'-Phosphoribosylglycinamide (R04144, EC 6.3.4.13). Catalysed by phosphoribosylamine---glycine ligase: purD (JMUB5695_00608).
* 5'-Phosphoribosylglycinamide <=> 5'-Phosphoribosyl-N-formylglycinamide. 10-Formyltetrahydrofolate + 5'-Phosphoribosylglycinamide <=> Tetrahydrofolate + 5'-Phosphoribosyl-N-formylglycinamide (R04325, EC 2.1.2.2). Catalysed by phosphoribosylglycinamide formyltransferase 1: purN (JMUB5695_01190).
* 5'-Phosphoribosyl-N-formylglycinamide <=> 2-(Formamido)-N1-(5'-phosphoribosyl)acetamidine. ATP + 5'-Phosphoribosyl-N-formylglycinamide + L-Glutamine + H2O <=> ADP + Orthophosphate + 2-(Formamido)-N1-(5'-phosphoribosyl)acetamidine + L-Glutamate (R04463, EC 6.3.5.3). Catalysed by phosphoribosylformylglycinamidine synthase subunit PurS: purS (JMUB5695_00631); phosphoribosylformylglycinamidine synthase subunit PurQ / glutaminase: purQ; phosphoribosylformylglycinamidine synthase subunit PurL: purL (JMUB5695_00637).
* 2-(Formamido)-N1-(5'-phosphoribosyl)acetamidine <=> Aminoimidazole ribotide. ATP + 2-(Formamido)-N1-(5'-phosphoribosyl)acetamidine <=> ADP + Orthophosphate + Aminoimidazole ribotide (R04208, EC 6.3.3.1). Catalysed by phosphoribosylformylglycinamidine cyclo-ligase: purM (JMUB5695_00642).
* Aminoimidazole ribotide <=> 5-Carboxyamino-1-(5-phospho-D-ribosyl)imidazole. ATP + Aminoimidazole ribotide + HCO3- <=> ADP + Orthophosphate + 5-Carboxyamino-1-(5-phospho-D-ribosyl)imidazole (R07404, EC 6.3.4.18). Catalysed by 5-(carboxyamino)imidazole ribonucleotide synthase: purK (JMUB5695_03682).
* 5-Carboxyamino-1-(5-phospho-D-ribosyl)imidazole <=> 1-(5-Phospho-D-ribosyl)-5-amino-4-imidazolecarboxylate (R07405, EC 5.4.99.18). Catalysed by 5-(carboxyamino)imidazole ribonucleotide mutase: purE (JMUB5695_03681).
* 1-(5-Phospho-D-ribosyl)-5-amino-4-imidazolecarboxylate <=> 1-(5'-Phosphoribosyl)-5-amino-4-(N-succinocarboxamide)-imidazole. ATP + 1-(5-Phospho-D-ribosyl)-5-amino-4-imidazolecarboxylate + L-Aspartate <=> ADP + Orthophosphate + 1-(5'-Phosphoribosyl)-5-amino-4-(N-succinocarboxamide)-imidazole (R04591, EC 6.3.2.6). Catalysed by phosphoribosylaminoimidazole-succinocarboxamide synthase: purC (JMUB5695_00622).
* 1-(5'-Phosphoribosyl)-5-amino-4-(N-succinocarboxamide)-imidazole <=> 1-(5'-Phosphoribosyl)-5-amino-4-imidazolecarboxamide. 1-(5'-Phosphoribosyl)-5-amino-4-(N-succinocarboxamide)-imidazole <=> Fumarate + 1-(5'-Phosphoribosyl)-5-amino-4-imidazolecarboxamide (R04559, EC 4.3.2.2). Catalysed by adenylosuccinate lyase: purB (JMUB5695_00618).
* 1-(5'-Phosphoribosyl)-5-amino-4-imidazolecarboxamide <=> 1-(5'-Phosphoribosyl)-5-formamido-4-imidazolecarboxamide. 10-Formyltetrahydrofolate + 1-(5'-Phosphoribosyl)-5-amino-4-imidazolecarboxamide <=> Tetrahydrofolate + 1-(5'-Phosphoribosyl)-5-formamido-4-imidazolecarboxamide (R04560, EC 2.1.2.3). Catalysed by phosphoribosylaminoimidazolecarboxamide formyltransferase / IMP cyclohydrolase: purH.
* 5'-Phosphoribosylglycinamide <=> 5'-Phosphoribosyl-N-formylglycinamide. Formate + ATP + 5'-Phosphoribosylglycinamide <=> ADP + Orthophosphate + 5'-Phosphoribosyl-N-formylglycinamide (R06974, EC 6.3.1.21). Catalysed by phosphoribosylglycinamide formyltransferase 2: purT (JMUB5695_04313).
* (2S,3S)-3-Hydroxy-2-methylbutanoyl-CoA <=> 2-Methylacetoacetyl-CoA. (2S,3S)-3-Hydroxy-2-methylbutanoyl-CoA + NAD+ <=> 2-Methylacetoacetyl-CoA + NADH + H+ (R04203, EC 1.1.1.35). Catalysed by 3-hydroxyacyl-CoA dehydrogenase / enoyl-CoA hydratase / 3-hydroxybutyryl-CoA epimerase: fadJ.
* (2S,3S)-3-Hydroxy-2-methylbutanoyl-CoA <=> 2-Methylbut-2-enoyl-CoA. (2S,3S)-3-Hydroxy-2-methylbutanoyl-CoA <=> 2-Methylbut-2-enoyl-CoA + H2O (R04204, EC 4.2.1.17). Catalysed by enoyl-CoA hydratase: echA8_2, echA14, echA12, JMUB5695_03415; 3-hydroxyacyl-CoA dehydrogenase / enoyl-CoA hydratase / 3-hydroxybutyryl-CoA epimerase: fadJ.
* 2-Octaprenyl-6-methoxy-1,4-benzoquinone <=> 2-Octaprenyl-3-methyl-6-methoxy-1,4-benzoquinone. 2-Octaprenyl-6-methoxy-1,4-benzoquinone + S-Adenosyl-L-methionine <=> 2-Octaprenyl-3-methyl-6-methoxy-1,4-benzoquinone + S-Adenosyl-L-homocysteine (R04990). Catalysed by demethylmenaquinone methyltransferase / 2-methoxy-6-polyprenyl-1,4-benzoquinol methylase: menG.
* dTDP-6-deoxy-beta-L-talose <=> dTDP-L-rhamnose (R10279, EC 5.1.3.25). Catalysed by dTDP-L-rhamnose 4-epimerase: JMUB5695_00135, galE3 (JMUB5695_04112).
* Very-long-chain acyl-CoA <=> Very-long-chain alpha-carboxyacyl-CoA. ATP + Very-long-chain acyl-CoA + HCO3- <=> ADP + Orthophosphate + Very-long-chain alpha-carboxyacyl-CoA (R13256, EC 6.4.1.-). Catalysed by acetyl-CoA/propionyl-CoA/long-chain acyl-CoA carboxylase, biotin carboxylase, biotin carboxyl carrier protein: accA3; long-chain acyl-CoA carboxylase carboxyl transferase subunit: accD4_1 (JMUB5695_00217); propionyl-CoA/long-chain acyl-CoA carboxylase carboxyl transferase subunit: JMUB5695_03686; acyl-CoA carboxylase epsilon subunit: JMUB5695_03687.
* Bilirubin <=> Biliverdin. Bilirubin + Oxidised coenzyme F420-(gamma-Glu)n <=> Biliverdin + Reduced coenzyme F420-(gamma-Glu)n (R12481, EC 1.3.98.-). Catalysed by F420H(2)-dependent biliverdin reductase: JMUB5695_02268.
* Links Long-chain (3R)-3-hydroxyacyl-[acyl-carrier protein] and Long-chain trans-2-enoyl-[acyl-carrier protein]. Long-chain (3R)-3-hydroxyacyl-[acyl-carrier protein] <=> Long-chain trans-2-enoyl-[acyl-carrier protein] + H2O (R13260, EC 4.2.1.-). Catalysed by meromycolic acid (3R)-3-hydroxyacyl-[acyl-carrier protein] dehydratase HadA: JMUB5695_03951; meromycolic acid (3R)-3-hydroxyacyl-[acyl-carrier protein] dehydratase HadB: hadB.
* Links Very-long-chain (3R)-3-hydroxyacyl-[acyl-carrier protein] and Very-long-chain 3-oxoacyl-[acyl-carrier protein]. Very-long-chain (3R)-3-hydroxyacyl-[acyl-carrier protein] + NADP+ <=> Very-long-chain 3-oxoacyl-[acyl-carrier protein] + NADPH + H+ (R13263, EC 1.1.1.-). Catalysed by meromycolic acid 3-oxoacyl-[acyl-carrier protein] reductase: fabG1.
* Links Very-long-chain (3R)-3-hydroxyacyl-[acyl-carrier protein] and Very-long-chain trans-2-enoyl-[acyl-carrier protein]. Very-long-chain (3R)-3-hydroxyacyl-[acyl-carrier protein] <=> Very-long-chain trans-2-enoyl-[acyl-carrier protein] + H2O (R13264, EC 4.2.1.-). Catalysed by meromycolic acid (3R)-3-hydroxyacyl-[acyl-carrier protein] dehydratase HadA: JMUB5695_03951; meromycolic acid (3R)-3-hydroxyacyl-[acyl-carrier protein] dehydratase HadB: hadB.
* Links Very-long-chain acyl-[acyl-carrier protein] and Very-long-chain trans-2-enoyl-[acyl-carrier protein]. Very-long-chain acyl-[acyl-carrier protein] + NAD+ <=> Very-long-chain trans-2-enoyl-[acyl-carrier protein] + NADH + H+ (R13265, EC 1.3.1.118). Catalysed by meromycolic acid enoyl-[acyl-carrier protein] reductase: inhA_1.
* Meromycolic acid <=> Meromycoloyl-[acp Pks13]. ATP + Meromycolic acid + Acyl-carrier protein <=> AMP + Diphosphate + Meromycoloyl-[acp Pks13] (R13274, EC 6.2.1.-). Catalysed by fatty acyl-AMP ligase FadD32: fadD32 (JMUB5695_00215).
* Trehalose mycolic-beta-ketoester <=> Trehalose monomycolate. Trehalose monomycolate + NADP+ <=> Trehalose mycolic-beta-ketoester + NADPH + H+ (R13276). Catalysed by mycolic acid reductase: JMUB5695_01845.
* Trehalose monomycolate <=> Trehalose dimycolate + alpha,alpha-Trehalose. 2 Trehalose monomycolate <=> alpha,alpha-Trehalose + Trehalose dimycolate (R13277, EC 2.3.1.122). Catalysed by diacylglycerol O-acyltransferase / trehalose O-mycolyltransferase / mycolyltransferase Ag85: fbpA, fbpB, fbpC_1, fbpC_2.
* Trehalose dimycolate <=> Mycolic acid. Trehalose dimycolate + H2O <=> Mycolic acid + Trehalose monomycolate (R13279). Catalysed by trehalose dimycolate hydrolase: cut3 (JMUB5695_03820).
* UDP-glucose <=> D-Glucose 1-phosphate. UTP + D-Glucose 1-phosphate <=> Diphosphate + UDP-glucose (R00289, EC 2.7.7.9). Catalysed by UTP--glucose-1-phosphate uridylyltransferase: galU (JMUB5695_01210).
* UDP-glucose <=> Amylose. UDP-glucose + Amylose <=> UDP + Amylose (R00292, EC 2.4.1.11). Catalysed by glycogen synthase: JMUB5695_03409.
* D-Fructose <=> D-Fructose 6-phosphate. ATP + D-Fructose <=> ADP + D-Fructose 6-phosphate (R00760, EC 2.7.1.4). Catalysed by fructokinase: JMUB5695_01163.
* Sucrose <=> D-Fructose. Sucrose + H2O <=> D-Fructose + D-Glucose (R00801, EC 3.2.1.20). Catalysed by alpha-glucosidase: aglA (JMUB5695_01880).
* UDP-glucose <=> alpha,alpha'-Trehalose 6-phosphate. UDP-glucose + alpha-D-Glucose 6-phosphate <=> UDP + alpha,alpha'-Trehalose 6-phosphate (R02737, EC 2.4.1.15). Catalysed by trehalose 6-phosphate synthase: otsA (JMUB5695_00565).
* alpha,alpha'-Trehalose 6-phosphate <=> alpha,alpha-Trehalose. alpha,alpha'-Trehalose 6-phosphate + H2O <=> alpha,alpha-Trehalose + Orthophosphate (R02778, EC 3.1.3.12). Catalysed by trehalose 6-phosphate phosphatase: otsB (JMUB5695_03767).
* (S)-3-Methyl-2-oxopentanoic acid + Enzyme N6-(lipoyl)lysine <=> [Dihydrolipoyllysine-residue (2-methylpropanoyl)transferase] S-(2-methylbutanoyl)dihydrolipoyllysine + CO2 (R04225, EC 1.2.4.4). Catalysed by 2-oxoisovalerate dehydrogenase E1 component subunit alpha: pdhA (JMUB5695_01854); 2-oxoisovalerate dehydrogenase E1 component subunit beta: bkdB_2 (JMUB5695_01855).
* Prephytoene diphosphate <=> all-trans-Phytoene + Diphosphate (R07270, EC 2.5.1.32). Catalysed by 15-cis-phytoene synthase: JMUB5695_04213.
* Enzyme N6-(dihydrolipoyl)lysine + NAD+ <=> Enzyme N6-(lipoyl)lysine + NADH + H+ (R07618, EC 1.8.1.4). Catalysed by dihydrolipoyl dehydrogenase: lpdC.
* Long-chain acyl-[acyl-carrier protein] + NAD+ <=> Long-chain trans-2-enoyl-[acyl-carrier protein] + NADH + H+ (R13261, EC 1.3.1.118). Catalysed by meromycolic acid enoyl-[acyl-carrier protein] reductase: inhA_1.

## Other genes on the map
* ppdK_1 (JMUB5695_00912): pyruvate, phosphate dikinase [K01006; EC 2.7.9.1]
* ppdK_2 (JMUB5695_01368): pyruvate, phosphate dikinase [K01006; EC 2.7.9.1]
* JMUB5695_02045: hypothetical protein [K10531; EC 1.14.13.195, 1.14.13.196]
* pks13 (JMUB5695_00216): polyketide synthase [K12437]

## Modules complete in this genome
* Valine/isoleucine biosynthesis, pyruvate => valine / 2-oxobutanoate => isoleucine (M00019)
* C10-C20 isoprenoid biosynthesis, bacteria (M00364)
* C10-C20 isoprenoid biosynthesis, archaea (M00365)
* Histidine biosynthesis, PRPP => histidine (M00026)
* Glyoxylate cycle (M00012)
* Pantothenate biosynthesis, valine/L-aspartate => pantothenate (M00119)
* Threonine biosynthesis, aspartate => homoserine => threonine (M00018)
* C5 isoprenoid biosynthesis, non-mevalonate pathway (M00096)
* Lycopene biosynthesis, geranylgeranyl-PP => lycopene (M00097)
* Leucine biosynthesis, 2-oxoisovalerate => 2-oxoisocaproate (M00432)
* Siroheme biosynthesis, glutamyl-tRNA => siroheme (M00846)
* dTDP-L-Rha biosynthesis, Glc-1P => dTDP-L-Rha (M00793)
